Transport, Inner Membrane in an organism or community that the file does not name
Subsystem of model_PCC7942_SER_SOLARIS (yazid-hoblos/SOLARIS), a genome-scale metabolic model of an organism or community that the file does not name. It holds 24 reactions and 45 genes.
The model file names no subsystems; reactions are grouped by the subsystem or pathway that their identifiers have in BiGG, VMH, KEGG or MetaCyc, so a group may be only a fragment of its pathway.

reaction | equation | compartment | EC | gene rule | PMID
SPMDabcpp: Spermidine transport via ABC system (periplasm) | ATP [cytosol] + H2O [cytosol] + Spermidine [periplasm] -> ADP [cytosol] + H+ [cytosol] + Phosphate [cytosol] + Spermidine [cytosol] | several | 3.6.3.31 | SYNPCC7942_RS11515 | -
ARGabcpp: L-arginine transport via ABC system (periplasm) | L-Arginine [periplasm] + ATP [cytosol] + H2O [cytosol] -> ADP [cytosol] + L-Arginine [cytosol] + H+ [cytosol] + Phosphate [cytosol] | several | 3.6.3.21 | SYNPCC7942_RS01255 and SYNPCC7942_RS01260 and SYNPCC7942_RS01265 and SYNPCC7942_RS01270 | -
H2CO3_NAt_syn: Bicarbonate transport (Na/HCO3 cotransport periplasme) | Bicarbonate [periplasm] + Sodium [periplasm] <-> Bicarbonate [cytosol] + Sodium [cytosol] | several | - | SYNPCC7942_RS07540 | -
H2Otpp: H2O transport via diffusion (periplasm) | H2O [periplasm] <-> H2O [cytosol] | several | - | - | -
PTRCabcpp: Putrescine transport via ABC system (periplasm) | ATP [cytosol] + H2O [cytosol] + Putrescine [periplasm] -> ADP [cytosol] + H+ [cytosol] + Phosphate [cytosol] + Putrescine [cytosol] | several | 3.6.3.31 | SYNPCC7942_RS11515 | -
BCT1_syn: Bicarbonate transport via ABC system (periplasm) | ATP [cytosol] + H2O [cytosol] + Bicarbonate [periplasm] -> ADP [cytosol] + H+ [cytosol] + Bicarbonate [cytosol] + Phosphate [cytosol] | several | - | SYNPCC7942_RS07605 and SYNPCC7942_RS07610 and SYNPCC7942_RS07615 and SYNPCC7942_RS07620 | -
CUabcpp: Copper transport via ABC system (periplasm) | ATP [cytosol] + Copper [periplasm] + H2O [cytosol] -> ADP [cytosol] + Copper [cytosol] + H+ [cytosol] + Phosphate [cytosol] | several | 3.6.3.4 | SYNPCC7942_RS08020 or SYNPCC7942_RS11780 | -
CYNTtabcpp: Cyanate transport | ATP [cytosol] + Cyanate [periplasm] + H2O [cytosol] -> ADP [cytosol] + Cyanate [cytosol] + H+ [cytosol] + Phosphate [cytosol] | several | - | SYNPCC7942_RS10670 and SYNPCC7942_RS10675 and None | -
PQH2tcm: Plastoquinine insertion into the cytoplasmic membrane | Plastoquinol [cytosol] -> Plastoquinol [cytosolic membrane] | several | - | - | -
Nat_Kpp: Sodium:potassium antiporter (periplasm to cytosol) | Potassium [periplasm] + Sodium [cytosol] -> Potassium [cytosol] + Sodium [periplasm] | several | - | SYNPCC7942_RS05550 and SYNPCC7942_RS05545 | -
MEOHtrpp: Methanol reversible transport via diffusion (periplasm) | Methanol [periplasm] <-> Methanol [cytosol] | several | - | - | -
CO2tpp: CO2 transporter via diffusion (periplasm) | CO2 [periplasm] <-> CO2 [cytosol] | several | - | - | -
Htabcpp: Proton (H+) P-type ATPase (uptake, periplasm) | ATP [cytosol] + H2O [cytosol] + H+ [periplasm] -> ADP [cytosol] + 2 H+ [cytosol] + Phosphate [cytosol] | several | - | - | -
NO2tabcpp: Nitrite ABC ATPase (uptake, periplasm) | ATP [cytosol] + H2O [cytosol] + Nitrite [periplasm] -> ADP [cytosol] + H+ [cytosol] + Nitrite [cytosol] + Phosphate [cytosol] | several | - | SYNPCC7942_RS10670 and SYNPCC7942_RS10675 and None | -
ALAALAabcpp: D-alanyl-D-alanine (DalaDala) transport via ABC system (periplasm) | D-Alanyl-D-alanine [periplasm] + ATP [cytosol] + H2O [cytosol] -> ADP [cytosol] + D-Alanyl-D-alanine [cytosol] + H+ [cytosol] + Phosphate [cytosol] | several | - | SYNPCC7942_RS11355 and SYNPCC7942_RS04250 and SYNPCC7942_RS05995 and SYNPCC7942_RS02275 and SYNPCC7942_RS04245 and SYNPCC7942_RS06675 | -
DALAabcpp: D-alanine transport via ABC peptide transporter | D-Alanine [periplasm] + ATP [cytosol] + H2O [cytosol] -> ADP [cytosol] + D-Alanine [cytosol] + H+ [cytosol] + Phosphate [cytosol] | several | - | SYNPCC7942_RS11355 and SYNPCC7942_RS04250 and SYNPCC7942_RS05995 and SYNPCC7942_RS02275 and SYNPCC7942_RS04245 and SYNPCC7942_RS06675 | -
LEUabcpp: L-leucine transport via ABC system (periplasm) | ATP [cytosol] + H2O [cytosol] + L-Leucine [periplasm] -> ADP [cytosol] + H+ [cytosol] + L-Leucine [cytosol] + Phosphate [cytosol] | several | - | SYNPCC7942_RS04215 and SYNPCC7942_RS09440 and SYNPCC7942_RS09600 and SYNPCC7942_RS09605 and SYNPCC7942_RS11065 | -
CLt3_1pp: Chloride transport out via proton antiport (1:1) (periplasm) | Chloride [cytosol] + H+ [cytosol] -> Chloride [periplasm] + H+ [periplasm] | several | - | SYNPCC7942_RS08050 and SYNPCC7942_RS08110 and SYNPCC7942_RS06440 | -
PCXHtpp: H+ export PcxA | H+ [cytosol] -> H+ [periplasm] | several | - | SYNPCC7942_RS05090 | -
NO3abcpp: Nitrate transport via ABC system (periplasm) | ATP [cytosol] + H2O [cytosol] + Nitrate [periplasm] -> ADP [cytosol] + H+ [cytosol] + Nitrate [cytosol] + Phosphate [cytosol] | several | 3.6.3.26 | SYNPCC7942_RS06335 and SYNPCC7942_RS06340 and SYNPCC7942_RS06345 and SYNPCC7942_RS06350 | -
GLNabcpp: L-glutamine transport via ABC system (periplasm) | ATP [cytosol] + L-Glutamine [periplasm] + H2O [cytosol] -> ADP [cytosol] + L-Glutamine [cytosol] + H+ [cytosol] + Phosphate [cytosol] | several | 3.6.3.21 | SYNPCC7942_RS01255 and SYNPCC7942_RS01260 and SYNPCC7942_RS01265 and SYNPCC7942_RS01270 | -
MNHNAtpp: Na+ export via NADPH dependent Mnh complex | H+ [periplasm] + Sodium [cytosol] + NADPH [cytosol] + Plastoquinone [cytosolic membrane] -> Sodium [periplasm] + NADP+ [cytosol] + Plastoquinol [cytosolic membrane] | several | - | SYNPCC7942_RS07535 and SYNPCC7942_RS07530 and SYNPCC7942_RS07525 and SYNPCC7942_RS07520 and SYNPCC7942_RS13760 and SYNPCC7942_RS07515 and SYNPCC7942_RS07510 | -
CA2abcpp: Calcium transport via ABC system (periplasm) | ATP [cytosol] + Calcium [periplasm] + H2O [cytosol] -> ADP [cytosol] + Calcium [cytosol] + H+ [cytosol] + Phosphate [cytosol] | several | 3.6.3.8 | SYNPCC7942_RS05555 | -
CA2t2pp: Calcium (Ca+2) transport out via proton antiport (periplasm) | Calcium [cytosol] -> Calcium [periplasm] | several | - | SYNPCC7942_RS00120 | -